One subsystem of AGORA2 Cutibacterium acnes HL053PA2, a genome-scale metabolic model of Cutibacterium acnes HL053PA2, version 2.01: 3 reactions and 4 genes.

1. (R)-reticuline:NADP+ oxidoreductase
   1,2-Dehydroreticulinium + Nicotinamide adenine dinucleotide phosphate - reduced <=> Nicotinamide adenine dinucleotide phosphate + (R)-Reticuline  (cytosol)
   Genes: WP_002525041.1 or WP_002516174.1

2. S-Adenosyl-L-methionine:unsaturated-phospholipid methyltransferase
   S-Adenosyl-L-methionine + Phospholipid olefinic fatty acid <=> S-Adenosyl-L-homocysteine + proton + Phospholipid methylene fatty acid  (cytosol)
   Genes: HMPREF9565_RS10985

3. S-adenosyl-L-methionine:myricetin O-methyltransferase
   S-Adenosyl-L-methionine + Myricetin <=> S-Adenosyl-L-homocysteine + proton + 3-O-Methylmyricetin  (cytosol)
   Genes: WP_002518019.1

Genes: WP_002525041.1, WP_002516174.1, HMPREF9565_RS10985, WP_002518019.1

Subsystem: Isoquinoline alkaloid biosynthesis